curacin A biosynthesis in Phenylobacterium zucineum
Subsystem of Phenylobacterium-zucineum (paromita98/RECONSTRUCTION-OF-GENOME-SCALE-METABOLIC-MODEL), a genome-scale metabolic model of Phenylobacterium zucineum. It holds 3 reactions and 4 genes.

reaction | equation | compartment | EC | gene rule | PMID
malonyl-CoA carboxy-lyase (acetyl-CoA-forming) | H+ + Malonyl-CoA => CO2 + Acetyl-CoA | cytosol | 4.1.1.9 | NC_011144_1_1760695_1761966 | -
Methylmalonyl-CoA carboxy-lyase | Methylmalonyl-CoA => CO2 + Propionyl-CoA | cytosol | 4.1.1.9 | NC_011144_1_1760695_1761966 | -
methylmalonyl-CoA carboxy-lyase | H+ + L-methylmalonyl-CoA => CO2 + Propionyl-CoA | cytosol | 4.1.1.9 | NC_011144_1_1450231_1451730 or NC_011144_1_1760695_1761966 or NC_011144_1_3446773_3448362 or NC_011144_1_3477244_3473972 | -